# Cardiolipin Biosynthesis CL(8:0/14:0/i-17:0/a-21:0) (SMP0230444)

Organism: Homo sapiens
Category: Metabolite Pathway / Metabolic

## Description
Cardiolipin (CL) is an important component of the inner mitochondrial membrane where it constitutes about 20% of the total lipid composition. It is essential for the optimal function of numerous enzymes that are involved in mitochondrial energy metabolism (Wikipedia). Cardiolipin biosynthesis occurs mainly in the mitochondria, but there also exists an alternative synthesis route for CDP-diacylglycerol that takes place in the endoplasmic reticulum. This second route may supplement this pathway. All membrane-localized enzymes are coloured dark green in the image. First, dihydroxyacetone phosphate (or glycerone phosphate) from glycolysis is used by the cytosolic enzyme glycerol-3-phosphate dehydrogenase [NAD(+)] to synthesize sn-glycerol 3-phosphate. Second, the mitochondrial outer membrane enzyme glycerol-3-phosphate acyltransferase esterifies an acyl-group to the sn-1 position of sn-glycerol 3-phosphate to form 1-acyl-sn-glycerol 3-phosphate (lysophosphatidic acid or LPA). Third, the enzyme 1-acyl-sn-glycerol-3-phosphate acyltransferase converts LPA into phosphatidic acid (PA or 1,2-diacyl-sn-glycerol 3-phosphate) by esterifying an acyl-group to the sn-2 position of the glycerol backbone. PA is then transferred to the inner mitochondrial membrane to continue cardiolipin synthesis. Fourth, magnesium-dependent phosphatidate cytidylyltransferase catalyzes the conversion of PA into CDP-diacylglycerol. Fifth, CDP-diacylglycerol--glycerol-3-phosphate 3-phosphatidyltransferase synthesizes phosphatidylglycerophosphate (PGP). Sixth, phosphatidylglycerophosphatase and protein-tyrosine phosphatase dephosphorylates PGP to form phosphatidylglycerol (PG). Last, cardiolipin synthase catalyzes the synthesis of cardiolipin by transferring a phosphatidyl group from a second CDP-diacylglycerol to PG. It requires a divalent metal cation cofactor.

## Proteins
Glycerol-3-phosphate dehydrogenase [NAD(+)], cytoplasmic (GPD1, P21695); 1-Acyl-sn-glycerol-3-phosphate acyltransferase epsilon (AGPAT5, Q9NUQ2); Phosphatidate cytidylyltransferase 2 (CDS2, O95674); CDP-diacylglycerol--glycerol-3-phosphate 3-phosphatidyltransferase, mitochondrial (PGS1, Q32NB8); Phosphatidylglycerophosphatase and protein-tyrosine phosphatase 1 (PTPMT1, Q8WUK0); Cardiolipin synthase (CRLS1, Q9UJA2); Glycerol-3-phosphate acyltransferase

## Genes in the diagram
GPAM

## Metabolites
CDP-DG(i-17:0/a-21:0); Coenzyme A; Cytidine monophosphate; Cytidine triphosphate; Dihydroxyacetone phosphate; Glycerol 3-phosphate; Hydrogen Ion; LysoPA(8:0/0:0); NAD; NADH; Octanoyl-CoA; PA(8:0/14:0); PG(16:0/16:0); Phosphate; Pyrophosphate; Tetradecanoyl-CoA ; Water

## Reactions among these elements
1. Dihydroxyacetone phosphate + NADH => Glycerol 3-phosphate + NAD; catalyst: Glycerol-3-phosphate dehydrogenase [NAD(+)], cytoplasmic (GPD1)
2. Octanoyl-CoA + Glycerol 3-phosphate => Coenzyme A + LysoPA(8:0/0:0); catalyst: Glycerol-3-phosphate acyltransferase (GPAM)
3. LysoPA(8:0/0:0) + Tetradecanoyl-CoA  => Coenzyme A + PA(8:0/14:0); catalyst: 1-Acyl-sn-glycerol-3-phosphate acyltransferase epsilon

## References
PMID 16678169, PMID 21173190, PMID 22409430, PMID 18238778, PMID 24549054, PMID 7772607, PMID 14702039, PMID 17974005